Reactions with no subsystem in Saccharomyces cerevisiae S288C (part 7 of 121)
Subsystem of modelSCE_Hemoglobin (edkerk/pcSecYeastSpecies), a genome-scale metabolic model of Saccharomyces cerevisiae S288C. It holds 21256 reactions and 874 genes.

1215. glycine-cleavage complex (lipoylprotein)
   NAD + dihydrolipoylprotein -> H+ + NADH + lipoylprotein  (mitochondrion)
   Genes: GCV3 [YAL044C] and GCV1 [YDR019C] and LPD1 [YFL018C] and GCV2 [YMR189W]

1216. glycine-cleavage complex (lipoylprotein)
   H+ + L-glycine + lipoylprotein -> carbon dioxide + S(8)-aminomethyldihydrolipoylprotein  (mitochondrion)
   Genes: GCV3 [YAL044C] and GCV1 [YDR019C] and LPD1 [YFL018C] and GCV2 [YMR189W]

1217. octanoyl-[acp]:sulfur sulfurtransferase
   2 L-methionine + Lipoyl-[acp] + 2 5'-Deoxyadenosine -> 2 S-adenosyl-L-methionine + octanoyl-ACP + 2 Sulfur donor  (mitochondrion)
   Genes: LIP5 [YOR196C]

1218. octanoyl-[acp]:sulfur sulfurtransferase
   2 S-adenosyl-L-methionine + octanoyl-ACP + 2 Sulfur donor -> 2 L-methionine + Lipoyl-[acp] + 2 5'-Deoxyadenosine  (mitochondrion)
   Genes: LIP5 [YOR196C]

1219. B-ketoacyl-ACP synthase (acetoacetyl-ACP)
   H+ + acetyl-ACP + carboxyacetyl-ACP -> carbon dioxide + ACP1 + acetoacetyl-ACP  (mitochondrion)
   Genes: CEM1 [YER061C] and ACP1 [YKL192C]

1220. 3-oxoacyl-ACP reductase (3-hydroxybutanoyl-ACP)
   H+ + NADPH + acetoacetyl-ACP -> NADP(+) + 3-hydroxybutanoyl-ACP  (mitochondrion)
   Genes: OAR1 [YKL055C]

1221. aldehyde dehydrogenase (acetylaldehyde, NADP)
   H2O + NADP(+) + acetaldehyde -> 2 H+ + NADPH + acetate  (mitochondrion)
   Genes: ALD4 [YOR374W]

1222. succinyl-CoA:acetate CoA transferase
   succinyl-CoA + acetate -> acetyl-CoA + succinate  (mitochondrion)
   Genes: ACH1 [YBL015W]

1223. acetyl-CoA hydrolase
   H2O + acetyl-CoA -> H+ + coenzyme A + acetate  (mitochondrion)
   Genes: ACH1 [YBL015W]

1224. O3-acetyl-L-serine:hydrogen-sulfide 2-amino-2-carboxyethyltransferase; O3-acetyl-L-serine acetate-lyase (adding hydrogen sulfide)
   acetate + L-cysteine -> O-acetyl-L-serine + hydrogen sulfide  (mitochondrion)
   Genes: MCY1 [YGR012W]

1225. O3-acetyl-L-serine:hydrogen-sulfide 2-amino-2-carboxyethyltransferase; O3-acetyl-L-serine acetate-lyase (adding hydrogen sulfide)
   O-acetyl-L-serine + hydrogen sulfide -> acetate + L-cysteine  (mitochondrion)
   Genes: MCY1 [YGR012W]

1226. L-cysteine:sulfur-acceptor sulfurtransferase
   (sulfur carrier)-H + L-cysteine -> L-alanine + (sulfur carrier)-SH  (mitochondrion)
   Genes: NFS1 [YCL017C]

1227. L-cysteine:sulfur-acceptor sulfurtransferase
   L-alanine + (sulfur carrier)-SH -> (sulfur carrier)-H + L-cysteine  (mitochondrion)
   Genes: NFS1 [YCL017C]

1228. citrate synthase
   H2O + acetyl-CoA + oxaloacetate -> H+ + coenzyme A + citrate  (mitochondrion)
   Genes: CIT1 [YNR001C]

1229. citrate to cis-aconitate(3-)
   citrate -> H2O + cis-aconitate  (mitochondrion)
   Genes: ACO1 [YLR304C]

1230. cis-aconitate(3-) to isocitrate
   H2O + cis-aconitate -> isocitrate  (mitochondrion)
   Genes: ACO1 [YLR304C]

1231. cis-aconitate(3-) to isocitrate
   isocitrate -> H2O + cis-aconitate  (mitochondrion)
   Genes: ACO1 [YLR304C]

1232. citrate to cis-aconitate(3-)
   H2O + cis-aconitate -> citrate  (mitochondrion)
   Genes: ACO1 [YLR304C]

1233. citrate hydroxymutase
   citrate -> isocitrate  (mitochondrion)
   Genes: ACO2 [YJL200C] Closed in the default model.

1234. isocitrate dehydrogenase (NAD+)
   NAD + isocitrate -> NADH + carbon dioxide + 2-oxoglutarate  (mitochondrion)
   Genes: IDH1 [YNL037C] and IDH2 [YOR136W]

1235. valine transaminase, mitochondiral
   2-oxoglutarate + L-valine -> L-glutamate + 3-methyl-2-oxobutanoate  (mitochondrion)
   Genes: BAT1 [YHR208W]

1236. valine transaminase, mitochondiral
   L-glutamate + 3-methyl-2-oxobutanoate -> 2-oxoglutarate + L-valine  (mitochondrion)
   Genes: BAT1 [YHR208W]

1237. homocitrate synthase
   H2O + acetyl-CoA + 2-oxoglutarate -> H+ + coenzyme A + homocitrate  (mitochondrion)
   Genes: LYS21 [YDL131W]

1238. 2-methylcitrate dehydratase
   homocitrate -> H2O + but-1-ene-1,2,4-tricarboxylic acid  (mitochondrion)
   Genes: LYS4 [YDR234W]

1239. 2-methylcitrate dehydratase
   H2O + but-1-ene-1,2,4-tricarboxylic acid -> homocitrate  (mitochondrion)
   Genes: LYS4 [YDR234W]

1240. homoacontinate hydratase
   H2O + but-1-ene-1,2,4-tricarboxylic acid -> homoisocitrate  (mitochondrion)
   Genes: ACO2 [YJL200C]

1241. homoacontinate hydratase
   homoisocitrate -> H2O + but-1-ene-1,2,4-tricarboxylic acid  (mitochondrion)
   Genes: ACO2 [YJL200C]

1242. homoacontinate hydratase
   H2O + but-1-ene-1,2,4-tricarboxylic acid -> homoisocitrate  (mitochondrion)
   Genes: LYS4 [YDR234W]

1243. homoacontinate hydratase
   homoisocitrate -> H2O + but-1-ene-1,2,4-tricarboxylic acid  (mitochondrion)
   Genes: LYS4 [YDR234W]

1244. homoisocitrate dehydrogenase
   NAD + homoisocitrate -> H+ + NADH + carbon dioxide + 2-oxoadipic acid  (mitochondrion)
   Genes: LYS12 [YIL094C]

1245. homocitrate synthase
   H2O + acetyl-CoA + 2-oxoglutarate -> H+ + coenzyme A + homocitrate  (mitochondrion)
   Genes: LYS20 [YDL182W]

1246. Deaminated glutathione amidase (dGSH amidase) (EC 3.5.1.-) (Nitrilase homolog 1)
   2-oxoglutarate + L-cysteinylglycine -> H2O + N-(4-oxoglutarate)-L-cysteinylglycine  (mitochondrion)
   Genes: NIT2 [YJL126W]

1247. Deaminated glutathione amidase (dGSH amidase) (EC 3.5.1.-) (Nitrilase homolog 1)
   H2O + N-(4-oxoglutarate)-L-cysteinylglycine -> 2-oxoglutarate + L-cysteinylglycine  (mitochondrion)
   Genes: NIT2 [YJL126W]

1248. valyl-tRNA synthetase
   ATP + L-valine + tRNA(Val) -> AMP + diphosphate + Val-tRNA(Val)  (mitochondrion)
   Genes: VAS1 [YGR094W]

1249. N-acteylglutamate synthase
   L-glutamate + acetyl-CoA -> H+ + coenzyme A + N-acetyl-L-glutamate  (mitochondrion)
   Genes: ARG2 [YJL071W]

1250. acetylglutamate kinase
   ATP + N-acetyl-L-glutamate -> ADP + N-acetyl-L-gamma-glutamyl phosphate  (mitochondrion)
   Genes: ARG56 [YER069W]

1251. N-acetyl-g-glutamyl-phosphate reductase
   H+ + NADPH + N-acetyl-L-gamma-glutamyl phosphate -> phosphate + NADP(+) + 2-acetamido-5-oxopentanoate  (mitochondrion)
   Genes: ARG56 [YER069W]

1252. aldehyde dehydrogenase (indole-3-acetaldehyde, NADP)
   H2O + NADP(+) + indol-3-ylacetaldehyde -> 2 H+ + NADPH + indole-3-acetate  (mitochondrion)
   Genes: ALD5 [YER073W]

1253. aldehyde dehydrogenase (indole-3-acetaldehyde, NADP)
   H2O + NADP(+) + indol-3-ylacetaldehyde -> 2 H+ + NADPH + indole-3-acetate  (mitochondrion)
   Genes: ALD4 [YOR374W]

1254. malic enzyme (NADP)
   NADP(+) + (S)-malate -> pyruvate + carbon dioxide + NADPH  (mitochondrion)
   Genes: MAE1 [YKL029C]

1255. 2-aceto-2-hydroxybutanoate synthase
   pyruvate + H+ + 2-oxobutanoate -> (S)-2-acetyl-2-hydroxybutanoate + carbon dioxide  (mitochondrion)
   Genes: ILV6 [YCL009C] and ILV2 [YMR108W]

1256. ketol-acid reductoisomerase (2-aceto-2-hydroxybutanoate)
   H+ + (S)-2-acetyl-2-hydroxybutanoate + NADPH -> NADP(+) + (2R,3R)-2,3-dihydroxy-3-methylpentanoate  (mitochondrion)
   Genes: ILV5 [YLR355C]

1257. dihydroxy-acid dehydratase (2,3-dihydroxy-3-methylpentanoate)
   (2R,3R)-2,3-dihydroxy-3-methylpentanoate -> H2O + (S)-3-methyl-2-oxopentanoate  (mitochondrion)
   Genes: ILV3 [YJR016C]

1258. isocitrate dehydrogenase
   NADP(+) + isocitrate -> carbon dioxide + NADPH + 2-oxoglutarate  (mitochondrion)
   Genes: IDP1 [YDL066W]

1259. 2-aceto-2-hydroxybutanoate synthase
   pyruvate + H+ + 2-oxobutanoate -> (S)-2-acetyl-2-hydroxybutanoate + carbon dioxide  (mitochondrion)
   Genes: ILV2 [YMR108W]

1260. acetolactate synthase
   2 pyruvate + H+ -> carbon dioxide + 2-acetyllactic acid  (mitochondrion)
   Genes: ILV6 [YCL009C] and ILV2 [YMR108W]

1261. acetohydroxy acid isomeroreductase
   H+ + 2-acetyllactic acid + NADPH -> (R)-2,3-dihydroxy-3-methylbutanoate + NADP(+)  (mitochondrion)
   Genes: ILV5 [YLR355C]

1262. dihydroxy-acid dehydratase (2,3-dihydroxy-3-methylbutanoate)
   (R)-2,3-dihydroxy-3-methylbutanoate -> H2O + 3-methyl-2-oxobutanoate  (mitochondrion)
   Genes: ILV3 [YJR016C]

1263. acetolactate synthase
   2 pyruvate + H+ -> carbon dioxide + 2-acetyllactic acid  (mitochondrion)
   Genes: ILV2 [YMR108W]

1264. pyruvate dehydrogenase
   pyruvate + NAD + coenzyme A -> NADH + carbon dioxide + acetyl-CoA  (mitochondrion)
   Genes: PDB1 [YBR221C] and PDA1 [YER178W] and LPD1 [YFL018C] and PDX1 [YGR193C] and LAT1 [YNL071W]

1265. citrate synthase
   H2O + acetyl-CoA + oxaloacetate -> H+ + coenzyme A + citrate  (mitochondrion)
   Genes: CIT3 [YPR001W]

1266. hydroxymethylglutaryl CoA synthase
   H2O + acetyl-CoA + acetoacetyl-CoA -> H+ + coenzyme A + 3-hydroxy-3-methylglutaryl-CoA  (mitochondrion)
   Genes: ERG13 [YML126C]

1267. N-acteylglutamate synthase
   L-glutamate + acetyl-CoA -> H+ + coenzyme A + N-acetyl-L-glutamate  (mitochondrion)
   Genes: ARG7 [YMR062C]

1268. N-acteylglutamate synthase
   H+ + coenzyme A + N-acetyl-L-glutamate -> L-glutamate + acetyl-CoA  (mitochondrion)
   Genes: ARG2 [YJL071W]

1269. succinyl-CoA:acetate CoA transferase
   acetyl-CoA + succinate -> succinyl-CoA + acetate  (mitochondrion)
   Genes: ACH1 [YBL015W]

1270. 5-aminolevulinate synthase
   H+ + L-glycine + succinyl-CoA -> carbon dioxide + coenzyme A + 5-aminolevulinate  (mitochondrion)
   Genes: HEM1 [YDR232W]

1271. succinate-CoA ligase (ADP-forming)
   phosphate + succinyl-CoA + ADP -> ATP + coenzyme A + succinate  (mitochondrion)
   Genes: LSC2 [YGR244C] and LSC1 [YOR142W]

1272. fumarate reductase
   FAD + succinate -> fumarate + FADH2  (mitochondrion)
   Genes: FRD1 [YEL047C]

1273. fumarase
   H2O + fumarate -> (S)-malate  (mitochondrion)
   Genes: FUM1 [YPL262W]

1274. fumarase
   (S)-malate -> H2O + fumarate  (mitochondrion)
   Genes: FUM1 [YPL262W]

1275. fumarate reductase
   fumarate + FADH2 -> FAD + succinate  (mitochondrion)
   Genes: FRD1 [YEL047C]

1276. succinate dehydrogenase (ubiquinone-6)
   ubiquinone-6 + succinate -> ubiquinol-6 + fumarate  (mitochondrion)
   Genes: SDH4 [YDR178W] and SDH9 [YJL045W] and SDH3 [YKL141W] and SDH2 [YLL041C]

1277. succinate dehydrogenase (ubiquinone-6)
   ubiquinol-6 + fumarate -> ubiquinone-6 + succinate  (mitochondrion)
   Genes: SDH4 [YDR178W] and SDH9 [YJL045W] and SDH3 [YKL141W] and SDH2 [YLL041C]

1278. succinate dehydrogenase (ubiquinone-6)
   ubiquinone-6 + succinate -> ubiquinol-6 + fumarate  (mitochondrion)
   Genes: SDH4 [YDR178W] and SDH3 [YKL141W] and SDH1 [YKL148C] and SDH2 [YLL041C]

1279. succinate dehydrogenase (ubiquinone-6)
   ubiquinol-6 + fumarate -> ubiquinone-6 + succinate  (mitochondrion)
   Genes: SDH4 [YDR178W] and SDH3 [YKL141W] and SDH1 [YKL148C] and SDH2 [YLL041C]

1280. succinate dehydrogenase (ubiquinone-6)
   ubiquinone-6 + succinate -> ubiquinol-6 + fumarate  (mitochondrion)
   Genes: SHH4 [YLR164W] and SDH9 [YJL045W] and SDH3 [YKL141W] and SDH2 [YLL041C]

1281. succinate dehydrogenase (ubiquinone-6)
   ubiquinol-6 + fumarate -> ubiquinone-6 + succinate  (mitochondrion)
   Genes: SHH4 [YLR164W] and SDH9 [YJL045W] and SDH3 [YKL141W] and SDH2 [YLL041C]

1282. succinate:NAD+ oxidoreductase
   NAD + succinate -> H+ + NADH + fumarate  (mitochondrion)
   Genes: OSM1 [YJR051W]

1283. succinate:NAD+ oxidoreductase
   H+ + NADH + fumarate -> NAD + succinate  (mitochondrion)
   Genes: OSM1 [YJR051W] Closed in the default model.

1284. malate dehydrogenase
   NAD + (S)-malate -> H+ + NADH + oxaloacetate  (mitochondrion)
   Genes: MDH1 [YKL085W]

1285. 2-methylcitrate synthase
   H2O + oxaloacetate + propionyl-CoA -> H+ + coenzyme A + 2-methylcitrate  (mitochondrion)
   Genes: CIT3 [YPR001W]

1286. aconitase
   2-methylcitrate -> (2S,3R)-3-hydroxybutane-1,2,3-tricarboxylic acid  (mitochondrion)
   Genes: PDH1 [YPR002W]

1287. aconitase
   (2S,3R)-3-hydroxybutane-1,2,3-tricarboxylic acid -> 2-methylcitrate  (mitochondrion)
   Genes: PDH1 [YPR002W]

1288. methylisocitrate lyase
   (2S,3R)-3-hydroxybutane-1,2,3-tricarboxylic acid -> pyruvate + succinate  (mitochondrion)
   Genes: ICL2 [YPR006C]

1289. malate dehydrogenase
   H+ + NADH + oxaloacetate -> NAD + (S)-malate  (mitochondrion)
   Genes: MDH1 [YKL085W]

1290. malic enzyme (NAD)
   NAD + (S)-malate -> pyruvate + NADH + carbon dioxide  (mitochondrion)
   Genes: MAE1 [YKL029C]

1291. ornithine transacetylase
   L-glutamate + N(2)-acetyl-L-ornithine -> N-acetyl-L-glutamate + ornithine  (mitochondrion)
   Genes: ARG7 [YMR062C]

1292. N-acteylglutamate synthase
   H+ + coenzyme A + N-acetyl-L-glutamate -> L-glutamate + acetyl-CoA  (mitochondrion)
   Genes: ARG7 [YMR062C]

1293. citrate hydroxymutase
   isocitrate -> citrate  (mitochondrion)
   Genes: ACO2 [YJL200C] Closed in the default model.

1294. spontaneous cis-aconitate(3-) to trans-aconitate
   cis-aconitate <-> trans-aconitate  (mitochondrion)

1295. 3-hydroxyacyl-thioester dehydratase (trans-but-2-enoyl-ACP)
   3-hydroxybutanoyl-ACP -> H2O + trans-but-2-enoyl-ACP  (mitochondrion)
   Genes: HTD2 [YHR067W]

1296. 3-hydroxyacyl-thioester dehydratase (trans-but-2-enoyl-ACP)
   H2O + trans-but-2-enoyl-ACP -> 3-hydroxybutanoyl-ACP  (mitochondrion)
   Genes: HTD2 [YHR067W]

1297. enoyl-ACP reductase (butanoyl-ACP)
   H+ + NADPH + trans-but-2-enoyl-ACP -> NADP(+) + butanoyl-ACP  (mitochondrion)
   Genes: ETR1 [YBR026C]

1298. B-ketoacyl-ACP synthase (3-oxo-hexanoyl-ACP)
   H+ + carboxyacetyl-ACP + butanoyl-ACP -> carbon dioxide + ACP1 + 3-oxo-hexanoyl-ACP  (mitochondrion)
   Genes: CEM1 [YER061C] and ACP1 [YKL192C]

1299. 3-oxoacyl-ACP reductase (3-hydroxyhexanoyl-ACP)
   H+ + NADPH + 3-oxo-hexanoyl-ACP -> NADP(+) + 3-hydroxyhexanoyl-ACP  (mitochondrion)
   Genes: OAR1 [YKL055C]

1300. 3-hydroxyacyl-thioester dehydratase (trans-hex-2-enoyl-ACP)
   3-hydroxyhexanoyl-ACP -> H2O + trans-hex-2-enoyl-ACP  (mitochondrion)
   Genes: HTD2 [YHR067W]

1301. 3-hydroxyacyl-thioester dehydratase (trans-hex-2-enoyl-ACP)
   H2O + trans-hex-2-enoyl-ACP -> 3-hydroxyhexanoyl-ACP  (mitochondrion)
   Genes: HTD2 [YHR067W]

1302. enoyl-ACP reductase (hexanoyl-ACP)
   H+ + NADPH + trans-hex-2-enoyl-ACP -> NADP(+) + hexanoyl-ACP  (mitochondrion)
   Genes: ETR1 [YBR026C]

1303. B-ketoacyl-ACP synthase (3-oxo-octanoyl-ACP)
   H+ + carboxyacetyl-ACP + hexanoyl-ACP -> carbon dioxide + ACP1 + 3-oxo-octanoyl-ACP  (mitochondrion)
   Genes: CEM1 [YER061C] and ACP1 [YKL192C]

1304. 3-oxoacyl-ACP reductase (3-hydroxyoctanoyl-ACP)
   H+ + NADPH + 3-oxo-octanoyl-ACP -> NADP(+) + 3-hydroxyoctanoyl-ACP  (mitochondrion)
   Genes: OAR1 [YKL055C]

1305. 3-hydroxyacyl-thioester dehydratase (trans-oct-2-enoyl-ACP)
   3-hydroxyoctanoyl-ACP -> H2O + trans-oct-2-enoyl-ACP  (mitochondrion)
   Genes: HTD2 [YHR067W]

1306. 3-hydroxyacyl-thioester dehydratase (trans-oct-2-enoyl-ACP)
   H2O + trans-oct-2-enoyl-ACP -> 3-hydroxyoctanoyl-ACP  (mitochondrion)
   Genes: HTD2 [YHR067W]

1307. enoyl-ACP reductase (octanoyl-ACP)
   H+ + NADPH + trans-oct-2-enoyl-ACP -> NADP(+) + octanoyl-ACP  (mitochondrion)
   Genes: ETR1 [YBR026C]

1308. tetrahydrofolate aminomethyltransferase
   H2O + 5,10-methenyl-THF -> H+ + 5-formyltetrahydrofolic acid  (mitochondrion)
   Genes: GCV3 [YAL044C] and GCV1 [YDR019C] and LPD1 [YFL018C] and GCV2 [YMR189W]

1309. 5-formethyltetrahydrofolate cyclo-ligase
   ATP + 5-formyltetrahydrofolic acid -> phosphate + ADP + 5,10-methenyl-THF  (mitochondrion)
   Genes: FAU1 [YER183C]

1310. glycine-cleavage complex (lipoamide)
   NAD + dihydrolipoamide -> H+ + NADH + lipoamide  (mitochondrion)
   Genes: KGD2 [YDR148C] and LPD1 [YFL018C] and KGD1 [YIL125W]

1311. Aspartyl-tRNA synthetase
   ATP + L-aspartate + tRNA(Asp) -> AMP + diphosphate + Asp-tRNA(Asp)  (mitochondrion)
   Genes: MSD1 [YPL104W]

1312. isoleucyl-tRNA synthetase
   ATP + L-isoleucine + tRNA(Ile) -> AMP + diphosphate + Ile-tRNA(Ile)  (mitochondrion)
   Genes: ISM1 [YPL040C]

1313. leucyl-tRNA synthetase
   ATP + L-leucine + tRNA(Leu) -> AMP + diphosphate + Leu-tRNA(Leu)  (mitochondrion)
   Genes: NAM2 [YLR382C]

1314. 3',5'-cyclic-nucleotide phosphodiesterase
   H2O + 3',5'-cyclic dAMP -> H+ + dAMP  (cytoplasm)
   Genes: PDE2 [YOR360C]

1315. 3',5'-cyclic-nucleotide phosphodiesterase
   H2O + 3',5'-cyclic IMP -> H+ + IMP  (cytoplasm)
   Genes: PDE2 [YOR360C]

1316. 3',5'-cyclic-nucleotide phosphodiesterase
   H2O + 3',5'-cyclic GMP -> H+ + GMP  (cytoplasm)
   Genes: PDE2 [YOR360C]

1317. 3',5'-cyclic-nucleotide phosphodiesterase
   H2O + 3',5'-cyclic CMP -> H+ + CMP  (cytoplasm)
   Genes: PDE2 [YOR360C]

1318. 3-hexaprenyl-4,5-dihydroxybenzoate hydroxylase
   3-hexaprenyl-4-hydroxybenzoic acid + 0.5 oxygen -> 3-hexaprenyl-4,5-dihydroxybenzoic acid  (cytoplasm)
   Genes: YAH1 [YPL252C]

1319. 3-hexaprenyl-4,5-dihydroxybenzoate hydroxylase
   3-hexaprenyl-4-hydroxybenzoic acid + 0.5 oxygen -> 3-hexaprenyl-4,5-dihydroxybenzoic acid  (cytoplasm)
   Genes: ARH1 [YDR376W]

1320. 4-hydroxy-L-threonine synthase
   H2O + 4-(phosphonooxy)-L-threonine -> phosphate + 4-hydroxy-L-threonine  (cytoplasm)
   Genes: THR4 [YCR053W]

1321. 4-hydroxybenzoate formation
   H2O + 4-hydroxybenzoyl-CoA -> H+ + coenzyme A + 4-hydroxybenzoate  (mitochondrion)

1322. hydroxybenzoate octaprenyltransferase
   4-hydroxybenzoate + hexaprenyl diphosphate -> diphosphate + 3-hexaprenyl-4-hydroxybenzoic acid  (mitochondrion)
   Genes: COQ2 [YNR041C]

1323. 5'-nucleotidase (CMP)
   H2O + CMP -> phosphate + cytidine  (cytoplasm)
   Genes: PHM8 [YER037W]

1324. cytidine deaminase
   H+ + H2O + cytidine -> ammonium + uridine  (cytoplasm)
   Genes: CDD1 [YLR245C]

1325. cytidine kinase (GTP)
   cytidine + GTP -> H+ + CMP + GDP  (cytoplasm)
   Genes: URK1 [YNR012W]

1326. 5'-nucleotidase (CMP)
   H2O + CMP -> phosphate + cytidine  (cytoplasm)
   Genes: SDT1 [YGL224C]

1327. 5-formethyltetrahydrofolate cyclo-ligase
   ATP + 5-formyltetrahydrofolic acid -> phosphate + ADP + 5,10-methenyl-THF  (cytoplasm)
   Genes: FAU1 [YER183C]

1328. acetyl-CoA synthetase nuclear
   acetate + ATP + coenzyme A -> acetyl-CoA + AMP + diphosphate  (nucleus)
   Genes: ACS2 [YLR153C]

1329. homocitrate synthase
   acetyl-CoA + 2-oxoglutarate + H2O -> coenzyme A + H+ + homocitrate  (nucleus)
   Genes: LYS21 [YDL131W]

1330. homocitrate synthase
   acetyl-CoA + 2-oxoglutarate + H2O -> coenzyme A + H+ + homocitrate  (nucleus)
   Genes: LYS20 [YDL182W]

1331. acid phosphatase (secreted)
   FMN + H2O -> phosphate + riboflavin  (extracellular)
   Genes: PHO5 [YBR093C]

1332. acid phosphatase (secreted)
   FMN + H2O -> phosphate + riboflavin  (extracellular)
   Genes: PHO11 [YAR071W]

1333. acid phosphatase (secreted)
   FMN + H2O -> phosphate + riboflavin  (extracellular)
   Genes: PHO3 [YBR092C]

1334. acid phosphatase (secreted)
   FMN + H2O -> phosphate + riboflavin  (extracellular)
   Genes: PHO12 [YHR215W]

1335. acyl carrier protein synthase
   H2O + coenzyme A -> 2 H+ + adenosine 3',5'-bismonophosphate + pantetheine 4'-phosphate  (mitochondrion)
   Genes: PPT2 [YPL148C]

1336. panthetheine-phosphate adenylyltransferase
   H+ + ATP + pantetheine 4'-phosphate -> diphosphate + 3'-dephospho-CoA  (mitochondrion)

1337. dephospho-CoA kinase
   ATP + 3'-dephospho-CoA -> H+ + coenzyme A + ADP  (mitochondrion)
   Genes: CAB5 [YDR196C]

1338. acyl-CoA oxidase (hexacosanoyl-CoA)
   oxygen + hexacosanoyl-CoA -> hydrogen peroxide + trans-hexacos-2-enoyl-CoA  (peroxisome)
   Genes: POX1 [YGL205W]

1339. 2-enoyl-CoA hydratase (3-hydroxyhexacosanoyl-CoA)
   trans-hexacos-2-enoyl-CoA + H2O -> (S)-3-hydroxyhexacosanoyl-CoA  (peroxisome)
   Genes: FOX2 [YKR009C]

1340. 3-hydroxyacyl-CoA dehydrogenase (3-oxohexacosanoyl-CoA)
   NAD + (S)-3-hydroxyhexacosanoyl-CoA -> H+ + NADH + 3-oxohexacosanoyl-CoA  (peroxisome)
   Genes: FOX2 [YKR009C]

1341. acetyl-CoA C-acyltransferase (tetracosanoyl-CoA)
   coenzyme A + 3-oxohexacosanoyl-CoA -> acetyl-CoA + tetracosanoyl-CoA  (peroxisome)
   Genes: POT1 [YIL160C]

1342. carnitine O-acetyltransferase
   acetyl-CoA + (R)-carnitine -> coenzyme A + O-acetylcarnitine  (peroxisome)
   Genes: CAT2 [YML042W]

1343. citrate synthase, peroxisomal
   acetyl-CoA + oxaloacetate + H2O -> H+ + coenzyme A + citrate  (peroxisome)
   Genes: CIT2 [YCR005C]

1344. malate synthase
   acetyl-CoA + H2O + glyoxylate -> H+ + coenzyme A + (S)-malate  (peroxisome)
   Genes: MLS1 [YNL117W]

1345. malate dehydrogenase, peroxisomal
   NAD + (S)-malate -> H+ + NADH + oxaloacetate  (peroxisome)
   Genes: MDH3 [YDL078C]

1346. aspartate transaminase
   L-glutamate + oxaloacetate -> 2-oxoglutarate + L-aspartate  (peroxisome)
   Genes: AAT2 [YLR027C]

1347. aspartate transaminase
   2-oxoglutarate + L-aspartate -> L-glutamate + oxaloacetate  (peroxisome)
   Genes: AAT2 [YLR027C]

1348. tyrosine transaminase
   L-glutamate + 3-(4-hydroxyphenyl)pyruvate -> 2-oxoglutarate + L-tyrosine  (peroxisome)
   Genes: AAT2 [YLR027C]

1349. L-erythro-4-hydroxyglutamate:2-oxoglutarate aminotransferase
   2-oxoglutarate + erythro-4-hydroxy-L-glutamic acid -> L-glutamate + 4-hydroxy-2-oxoglutarate  (peroxisome)
   Genes: AAT2 [YLR027C]

1350. malate dehydrogenase, peroxisomal
   H+ + NADH + oxaloacetate -> NAD + (S)-malate  (peroxisome)
   Genes: MDH3 [YDL078C]

1351. acyl-CoA oxidase (tetracosanoyl-CoA)
   tetracosanoyl-CoA + oxygen -> hydrogen peroxide + trans-tetracos-2-enoyl-CoA  (peroxisome)
   Genes: POX1 [YGL205W]

1352. 2-enoyl-CoA hydratase (3-hydroxytetracosanoyl-CoA)
   H2O + trans-tetracos-2-enoyl-CoA -> (R)-3-hydroxytetracosanoyl-CoA  (peroxisome)
   Genes: FOX2 [YKR009C]

1353. 3-hydroxyacyl-CoA dehydrogenase (3-oxotetracosanoyl-CoA)
   NAD + (R)-3-hydroxytetracosanoyl-CoA -> H+ + NADH + 3-oxotetracosanoyl-CoA  (peroxisome)
   Genes: FOX2 [YKR009C]

1354. acetyl-CoA C-acyltransferase (docosanoyl-CoA)
   coenzyme A + 3-oxotetracosanoyl-CoA -> acetyl-CoA + docosanoyl-CoA  (peroxisome)
   Genes: POT1 [YIL160C]

1355. acyl-CoA oxidase (docosanoyl-CoA)
   oxygen + docosanoyl-CoA -> hydrogen peroxide + trans-docos-2-enoyl-CoA  (peroxisome)
   Genes: POX1 [YGL205W]

1356. 2-enoyl-CoA hydratase (3-hydroxydocosanoyl-CoA)
   H2O + trans-docos-2-enoyl-CoA -> (R)-3-hydroxydocosanoyl-CoA  (peroxisome)
   Genes: FOX2 [YKR009C]

1357. 3-hydroxyacyl-CoA dehydrogenase (3-oxodocosanoyl-CoA)
   NAD + (R)-3-hydroxydocosanoyl-CoA -> H+ + NADH + 3-oxodocosanoyl-CoA  (peroxisome)
   Genes: FOX2 [YKR009C]

1358. acetyl-CoA C-acyltransferase (icosanoyl-CoA)
   coenzyme A + 3-oxodocosanoyl-CoA -> acetyl-CoA + icosanoyl-CoA  (peroxisome)
   Genes: POT1 [YIL160C]

1359. acyl-CoA oxidase (icosanoyl-CoA)
   oxygen + icosanoyl-CoA -> hydrogen peroxide + trans-icos-2-enoyl-CoA  (peroxisome)
   Genes: POX1 [YGL205W]

1360. 2-enoyl-CoA hydratase (3-hydroxyicosanoyl-CoA)
   H2O + trans-icos-2-enoyl-CoA -> (R)-3-hydroxyicosanoyl-CoA  (peroxisome)
   Genes: FOX2 [YKR009C]

1361. 3-hydroxyacyl-CoA dehydrogenase (3-oxoicosanoyl-CoA)
   NAD + (R)-3-hydroxyicosanoyl-CoA -> H+ + NADH + 3-oxoicosanoyl-CoA  (peroxisome)
   Genes: FOX2 [YKR009C]

1362. acetyl-CoA C-acyltransferase (stearoyl-CoA)
   coenzyme A + 3-oxoicosanoyl-CoA -> acetyl-CoA + stearoyl-CoA  (peroxisome)
   Genes: POT1 [YIL160C]

1363. acyl-CoA oxidase (octadecanoyl-CoA)
   oxygen + stearoyl-CoA -> hydrogen peroxide + trans-octadec-2-enoyl-CoA  (peroxisome)
   Genes: POX1 [YGL205W]

1364. 2-enoyl-CoA hydratase (3-hydroxyoctadecanoyl-CoA)
   trans-octadec-2-enoyl-CoA + H2O -> 3-hydroxyoctadecanoyl-CoA  (peroxisome)
   Genes: FOX2 [YKR009C]

1365. 3-hydroxyacyl-CoA dehydrogenase (3-oxooctadecanoyl-CoA)
   NAD + 3-hydroxyoctadecanoyl-CoA -> H+ + NADH + 3-oxooctadecanoyl-CoA  (peroxisome)
   Genes: FOX2 [YKR009C]

1366. acetyl-CoA C-acyltransferase (palmitoyl-CoA)
   3-oxooctadecanoyl-CoA + coenzyme A -> acetyl-CoA + palmitoyl-CoA  (peroxisome)
   Genes: POT1 [YIL160C]

1367. acyl-CoA oxidase (hexadecanoyl-CoA)
   palmitoyl-CoA + oxygen -> hydrogen peroxide + hexadec-2-enoyl-CoA  (peroxisome)
   Genes: POX1 [YGL205W]

1368. 2-enoyl-CoA hydratase (3-hydroxyhexadecanoyl-CoA)
   hexadec-2-enoyl-CoA + H2O -> (S)-3-hydroxypalmitoyl-CoA  (peroxisome)
   Genes: FOX2 [YKR009C]

1369. 3-hydroxyacyl-CoA dehydrogenase (3-oxohexadecanoyl-CoA)
   NAD + (S)-3-hydroxypalmitoyl-CoA -> H+ + NADH + 3-oxopalmitoyl-CoA  (peroxisome)
   Genes: FOX2 [YKR009C]

1370. acetyl-CoA C-acyltransferase (myristoyl-CoA)
   coenzyme A + 3-oxopalmitoyl-CoA -> acetyl-CoA + myristoyl-CoA  (peroxisome)
   Genes: POT1 [YIL160C]

1371. acyl-CoA oxidase (tetradecanoyl-CoA)
   myristoyl-CoA + oxygen -> hydrogen peroxide + trans-tetradec-2-enoyl-CoA  (peroxisome)
   Genes: POX1 [YGL205W]

1372. 2-enoyl-CoA hydratase (3-hydroxytetradecanoyl-CoA)
   trans-tetradec-2-enoyl-CoA + H2O -> (S)-3-hydroxytetradecanoyl-CoA  (peroxisome)
   Genes: FOX2 [YKR009C]

1373. 3-hydroxyacyl-CoA dehydrogenase (3-oxotetradecanoyl-CoA)
   (S)-3-hydroxytetradecanoyl-CoA + NAD -> 3-oxotetradecanoyl-CoA + H+ + NADH  (peroxisome)
   Genes: FOX2 [YKR009C]

1374. acetyl-CoA C-acyltransferase (lauroyl-CoA)
   3-oxotetradecanoyl-CoA + coenzyme A -> acetyl-CoA + lauroyl-CoA  (peroxisome)
   Genes: POT1 [YIL160C]

1375. acyl-CoA oxidase (dodecanoyl-CoA)
   lauroyl-CoA + oxygen -> hydrogen peroxide + trans-dodec-2-enoyl-CoA  (peroxisome)
   Genes: POX1 [YGL205W]

1376. 2-enoyl-CoA hydratase (3-hydroxydodecanoyl-CoA)
   trans-dodec-2-enoyl-CoA + H2O -> (R)-3-hydroxylauroyl-CoA  (peroxisome)
   Genes: FOX2 [YKR009C]

1377. 3-hydroxyacyl-CoA dehydrogenase (3-oxododecanoyl-CoA)
   NAD + (R)-3-hydroxylauroyl-CoA -> H+ + NADH + 3-oxolauroyl-CoA  (peroxisome)
   Genes: FOX2 [YKR009C]

1378. acetyl-CoA C-acyltransferase (decanoyl-CoA)
   coenzyme A + 3-oxolauroyl-CoA -> acetyl-CoA + decanoyl-CoA  (peroxisome)
   Genes: POT1 [YIL160C]

1379. acyl-CoA oxidase (decanoyl-CoA)
   decanoyl-CoA + oxygen -> hydrogen peroxide + trans-dec-2-enoyl-CoA  (peroxisome)
   Genes: POX1 [YGL205W]

1380. 2-enoyl-CoA hydratase (3-hydroxydecanoyl-CoA)
   trans-dec-2-enoyl-CoA + H2O -> (R)-3-hydroxydecanoyl-CoA  (peroxisome)
   Genes: FOX2 [YKR009C]

1381. 3-hydroxyacyl-CoA dehydrogenase (3-oxodecanoyl-CoA)
   NAD + (R)-3-hydroxydecanoyl-CoA -> H+ + NADH + 3-oxodecanoyl-CoA  (peroxisome)
   Genes: FOX2 [YKR009C]

1382. acetyl-CoA C-acyltransferase (octanoyl-CoA)
   coenzyme A + 3-oxodecanoyl-CoA -> acetyl-CoA + octanoyl-CoA  (peroxisome)
   Genes: POT1 [YIL160C]

1383. fatty-acid--CoA ligase (octanoate)
   octanoyl-CoA + AMP + diphosphate -> coenzyme A + ATP + octanoate  (peroxisome)
   Genes: FAA2 [YER015W]

1384. fatty-acid--CoA ligase (octanoate)
   coenzyme A + ATP + octanoate -> octanoyl-CoA + AMP + diphosphate  (peroxisome)
   Genes: FAA2 [YER015W]

1385. peroxisomal acyl-CoA thioesterase
   octanoyl-CoA + H2O -> H+ + coenzyme A + octanoate  (peroxisome)
   Genes: TES1 [YJR019C]

1386. acyl-CoA oxidase (octanoyl-CoA)
   octanoyl-CoA + oxygen -> hydrogen peroxide + trans-oct-2-enoyl-CoA  (peroxisome)
   Genes: POX1 [YGL205W]

1387. 2-enoyl-CoA hydratase (3-hydroxyoctanoyl-CoA)
   H2O + trans-oct-2-enoyl-CoA -> (R)-3-hydroxyoctanoyl-CoA  (peroxisome)
   Genes: FOX2 [YKR009C]

1388. 3-hydroxyacyl-CoA dehydrogenase (3-oxooctanoyl-CoA)
   NAD + (R)-3-hydroxyoctanoyl-CoA -> H+ + NADH + 3-oxooctanoyl-CoA  (peroxisome)
   Genes: FOX2 [YKR009C]

1389. acetyl-CoA C-acyltransferase (hexanoyl-CoA)
   coenzyme A + 3-oxooctanoyl-CoA -> acetyl-CoA + hexanoyl-CoA  (peroxisome)
   Genes: POT1 [YIL160C]

1390. peroxisomal acyl-CoA thioesterase (6:0)
   H2O + hexanoyl-CoA -> H+ + coenzyme A + hexanoate  (peroxisome)
   Genes: TES1 [YJR019C]

1391. acyl-CoA oxidase (hexanoyl-CoA)
   oxygen + hexanoyl-CoA -> hydrogen peroxide + trans-hex-2-enoyl-CoA  (peroxisome)
   Genes: POX1 [YGL205W]

1392. 2-enoyl-CoA hydratase (3-hydroxyhexanoyl-CoA)
   H2O + trans-hex-2-enoyl-CoA -> (R)-3-hydroxyhexanoyl-CoA  (peroxisome)
   Genes: FOX2 [YKR009C]

1393. 3-hydroxyacyl-CoA dehydrogenase (3-oxohexanoyl-CoA)
   NAD + (R)-3-hydroxyhexanoyl-CoA -> H+ + NADH + 3-oxohexanoyl-CoA  (peroxisome)
   Genes: FOX2 [YKR009C]

1394. acetyl-CoA C-acyltransferase (butanoyl-CoA)
   coenzyme A + 3-oxohexanoyl-CoA -> acetyl-CoA + butanoyl-CoA  (peroxisome)
   Genes: POT1 [YIL160C]

1395. peroxisomal acyl-CoA thioesterase (4:0)
   H2O + butanoyl-CoA -> H+ + coenzyme A + butyrate  (peroxisome)
   Genes: TES1 [YJR019C]

1396. acyl-CoA oxidase (butanoyl-CoA)
   oxygen + butanoyl-CoA -> hydrogen peroxide + but-2-enoyl-CoA  (peroxisome)
   Genes: POX1 [YGL205W]

1397. 2-enoyl-CoA hydratase (3-hydroxybutanoyl-CoA)
   H2O + but-2-enoyl-CoA -> (R)-3-hydroxybutanoyl-CoA  (peroxisome)
   Genes: FOX2 [YKR009C]

1398. 3-hydroxyacyl-CoA dehydrogenase (3-oxobutanoyl-CoA)
   NAD + (R)-3-hydroxybutanoyl-CoA -> H+ + NADH + acetoacetyl-CoA  (peroxisome)
   Genes: FOX2 [YKR009C]

1399. acetyl-CoA C-acyltransferase (acetyl-CoA)
   coenzyme A + acetoacetyl-CoA -> 2 acetyl-CoA  (peroxisome)
   Genes: POT1 [YIL160C]

1400. fatty-acid--CoA ligase (decanoate)
   decanoyl-CoA + AMP + diphosphate -> coenzyme A + ATP + decanoate  (peroxisome)
   Genes: FAA2 [YER015W]

1401. fatty-acid--CoA ligase (decanoate)
   coenzyme A + ATP + decanoate -> decanoyl-CoA + AMP + diphosphate  (peroxisome)
   Genes: FAA2 [YER015W]

1402. peroxisomal acyl-CoA thioesterase
   decanoyl-CoA + H2O -> H+ + coenzyme A + decanoate  (peroxisome)
   Genes: TES1 [YJR019C]

1403. fatty-acid--CoA ligase (dodecanoate)
   lauroyl-CoA + AMP + diphosphate -> coenzyme A + ATP + laurate  (peroxisome)
   Genes: FAA2 [YER015W]

1404. fatty-acid--CoA ligase (dodecanoate)
   coenzyme A + ATP + laurate -> lauroyl-CoA + AMP + diphosphate  (peroxisome)
   Genes: FAA2 [YER015W]

1405. peroxisomal acyl-CoA thioesterase
   lauroyl-CoA + H2O -> H+ + coenzyme A + laurate  (peroxisome)
   Genes: TES1 [YJR019C]

1406. fatty-acid--CoA ligase (tetradecanoate)
   myristoyl-CoA + AMP + diphosphate -> coenzyme A + ATP + myristate  (peroxisome)
   Genes: FAA2 [YER015W]

1407. fatty-acid--CoA ligase (tetradecanoate)
   coenzyme A + ATP + myristate -> myristoyl-CoA + AMP + diphosphate  (peroxisome)
   Genes: FAA2 [YER015W]

1408. peroxisomal acyl-CoA thioesterase
   myristoyl-CoA + H2O -> H+ + coenzyme A + myristate  (peroxisome)
   Genes: TES1 [YJR019C]

1409. fatty-acid--CoA ligase (hexadecanoate)
   palmitoyl-CoA + AMP + diphosphate -> coenzyme A + ATP + palmitate  (peroxisome)
   Genes: FAA2 [YER015W]

1410. fatty-acid--CoA ligase (hexadecanoate)
   coenzyme A + ATP + palmitate -> palmitoyl-CoA + AMP + diphosphate  (peroxisome)
   Genes: FAA2 [YER015W]

1411. peroxisomal acyl-CoA thioesterase
   palmitoyl-CoA + H2O -> H+ + coenzyme A + palmitate  (peroxisome)
   Genes: TES1 [YJR019C]

1412. peroxisomal acyl-CoA thioesterase
   stearoyl-CoA + H2O -> H+ + coenzyme A + stearate  (peroxisome)
   Genes: TES1 [YJR019C]

1413. fatty-acid--CoA ligase (octadecanoate), peroxisome
   coenzyme A + ATP + stearate -> stearoyl-CoA + AMP + diphosphate  (peroxisome)
   Genes: FAA2 [YER015W]

1414. fatty-acid--CoA ligase (octadecanoate), peroxisome
   stearoyl-CoA + AMP + diphosphate -> coenzyme A + ATP + stearate  (peroxisome)
   Genes: FAA2 [YER015W]

1415. adenosine monophosphate deaminase
   H+ + H2O + AMP -> ammonium + IMP  (cytoplasm)
   Genes: AMD1 [YML035C]

1416. adenylate cyclase
   ATP -> 3',5'-cyclic AMP + diphosphate  (cytoplasm)
   Genes: CYR1 [YJL005W]

1417. 3',5'-cyclic-nucleotide phosphodiesterase
   H2O + 3',5'-cyclic AMP -> H+ + AMP  (cytoplasm)
   Genes: PDE1 [YGL248W]

1418. 3',5'-cyclic-nucleotide phosphodiesterase
   H2O + 3',5'-cyclic AMP -> H+ + AMP  (cytoplasm)
   Genes: PDE2 [YOR360C]

1419. adenylate kinase
   AMP + ATP -> 2 ADP  (cytoplasm)
   Genes: FAP7 [YDL166C]

1420. adenylate kinase
   AMP + ATP -> 2 ADP  (cytoplasm)
   Genes: ADK1 [YDR226W]

1421. adenylate kinase
   AMP + ATP -> 2 ADP  (mitochondrion)
   Genes: ADK2 [YER170W]

1422. adenylate kinase (GTP)
   AMP + GTP -> ADP + GDP  (mitochondrion)
   Genes: ADK2 [YER170W]

1423. adenylate kinase (GTP)
   ADP + GDP -> AMP + GTP  (mitochondrion)
   Genes: ADK2 [YER170W]

1424. ADP-ribose 2,3-cyclic phosphodiesterase
   H+ + H2O + 2',3'-cyclic AMP -> adenosine 2'-phosphate  (cytoplasm)
   Genes: CPD1 [YGR247W]

1425. alkaline phosphatase
   H2O + adenosine 2'-phosphate -> phosphate + adenosine  (cytoplasm)

1426. mitochondrial alcohol dehydrogenase
   H+ + NADH + acetaldehyde -> NAD + ethanol  (mitochondrion)
   Genes: ADH4 [YGL256W]

1427. mitochondrial alcohol dehydrogenase
   H+ + NADH + acetaldehyde -> NAD + ethanol  (mitochondrion)
   Genes: ADH3 [YMR083W]

1428. aldehyde dehydrogenase (2-methylbutanol, NAD)
   H+ + NADH + 2-methylbutanal -> NAD + 2-methylbutanol  (mitochondrion)
   Genes: ADH4 [YGL256W]

1429. aldehyde dehydrogenase (2-methylbutanol, NAD)
   H+ + NADH + 2-methylbutanal -> NAD + 2-methylbutanol  (mitochondrion)
   Genes: ADH3 [YMR083W]

1430. aldehyde dehydrogenase (2-phenylethanol, NAD)
   H+ + NADH + phenylacetaldehyde -> NAD + 2-phenylethanol  (mitochondrion)
   Genes: ADH4 [YGL256W]

1431. aldehyde dehydrogenase (2-phenylethanol, NAD)
   H+ + NADH + phenylacetaldehyde -> NAD + 2-phenylethanol  (mitochondrion)
   Genes: ADH3 [YMR083W]

1432. aldehyde dehydrogenase (acetylaldehyde, NAD)
   H2O + NAD + acetaldehyde -> 2 H+ + NADH + acetate  (mitochondrion)
   Genes: ALD4 [YOR374W]

1433. aldehyde dehydrogenase (indole-3-acetaldehyde, NAD)
   H2O + NAD + indol-3-ylacetaldehyde -> 2 H+ + NADH + indole-3-acetate  (mitochondrion)
   Genes: ALD4 [YOR374W]

1434. aldehyde dehydrogenase (isoamyl alcohol, NAD)
   H+ + NADH + 3-methylbutanal -> NAD + isoamylol  (mitochondrion)
   Genes: ADH4 [YGL256W]

1435. aldehyde dehydrogenase (isoamyl alcohol, NAD)
   H+ + NADH + 3-methylbutanal -> NAD + isoamylol  (mitochondrion)
   Genes: ADH3 [YMR083W]

1436. aldehyde dehydrogenase (isobutyl alcohol, NAD)
   H+ + NADH + isobutyraldehyde -> NAD + isobutanol  (mitochondrion)
   Genes: ADH4 [YGL256W]

1437. aldehyde dehydrogenase (isobutyl alcohol, NAD)
   H+ + NADH + isobutyraldehyde -> NAD + isobutanol  (mitochondrion)
   Genes: ADH3 [YMR083W]

1438. aldehyde dehydrogenase (tryptophol, NAD)
   H+ + NADH + indol-3-ylacetaldehyde -> NAD + tryptophol  (mitochondrion)
   Genes: ADH4 [YGL256W]

1439. aldehyde dehydrogenase (tryptophol, NAD)
   H+ + NADH + indol-3-ylacetaldehyde -> NAD + tryptophol  (mitochondrion)
   Genes: ADH3 [YMR083W]

1440. alpha 1,2-mannosyltransferase
   beta-D-mannosyldiacetylchitobiosyldiphosphodolichol + GDP-alpha-D-mannose -> alpha-D-mannosyl-beta-D-mannosyldiacetylchitobiosyldiphosphodolichol + GDP + H+  (Golgi)
   Genes: KTR4 [YBR199W]

1441. alpha 1,2-mannosyltransferase
   beta-D-mannosyldiacetylchitobiosyldiphosphodolichol + GDP-alpha-D-mannose -> alpha-D-mannosyl-beta-D-mannosyldiacetylchitobiosyldiphosphodolichol + GDP + H+  (Golgi)
   Genes: KTR3 [YBR205W]

1442. alpha 1,2-mannosyltransferase
   beta-D-mannosyldiacetylchitobiosyldiphosphodolichol + GDP-alpha-D-mannose -> alpha-D-mannosyl-beta-D-mannosyldiacetylchitobiosyldiphosphodolichol + GDP + H+  (Golgi)
   Genes: KRE2 [YDR483W]

1443. alpha 1,2-mannosyltransferase
   beta-D-mannosyldiacetylchitobiosyldiphosphodolichol + GDP-alpha-D-mannose -> alpha-D-mannosyl-beta-D-mannosyldiacetylchitobiosyldiphosphodolichol + GDP + H+  (Golgi)
   Genes: YUR1 [YJL139C]

1444. alpha 1,2-mannosyltransferase
   beta-D-mannosyldiacetylchitobiosyldiphosphodolichol + GDP-alpha-D-mannose -> alpha-D-mannosyl-beta-D-mannosyldiacetylchitobiosyldiphosphodolichol + GDP + H+  (Golgi)
   Genes: KTR2 [YKR061W]

1445. alpha 1,2-mannosyltransferase
   beta-D-mannosyldiacetylchitobiosyldiphosphodolichol + GDP-alpha-D-mannose -> alpha-D-mannosyl-beta-D-mannosyldiacetylchitobiosyldiphosphodolichol + GDP + H+  (Golgi)
   Genes: KTR5 [YNL029C]

1446. alpha 1,2-mannosyltransferase
   beta-D-mannosyldiacetylchitobiosyldiphosphodolichol + GDP-alpha-D-mannose -> alpha-D-mannosyl-beta-D-mannosyldiacetylchitobiosyldiphosphodolichol + GDP + H+  (Golgi)
   Genes: KTR1 [YOR099W]

1447. alpha 1,2-mannosyltransferase
   beta-D-mannosyldiacetylchitobiosyldiphosphodolichol + GDP-alpha-D-mannose -> alpha-D-mannosyl-beta-D-mannosyldiacetylchitobiosyldiphosphodolichol + GDP + H+  (Golgi)
   Genes: KTR6 [YPL053C]

1448. alpha,alpha-trehalase
   H2O + trehalose -> 2 D-glucose  (vacuole)
   Genes: ATH1 [YPR026W]

1449. alpha,alpha-trehalase
   H2O + trehalose -> 2 D-glucose  (vacuole)
   Genes: NTH2 [YBR001C]

1450. alpha-glucosidase
   H2O + maltose -> 2 D-glucose  (cytoplasm)
   Genes: MAL32 [YBR299W]

1451. alpha-glucosidase
   H2O + maltose -> 2 D-glucose  (cytoplasm)
   Genes: IMA1 [YGR287C]

1452. alpha-glucosidase
   H2O + maltose -> 2 D-glucose  (cytoplasm)
   Genes: MAL12 [YGR292W]

1453. alpha-glucosidase
   H2O + maltose -> 2 D-glucose  (cytoplasm)
   Genes: IMA3 [YIL172C]

1454. alpha-glucosidase
   H2O + maltose -> 2 D-glucose  (cytoplasm)
   Genes: IMA5 [YJL216C]

1455. alpha-glucosidase
   H2O + maltose -> 2 D-glucose  (cytoplasm)
   Genes: IMA4 [YJL221C]

1456. amidase
   H2O + 4-guanidinobutanamide -> ammonium + 4-guanidinobutanoic acid  (cytoplasm)
   Genes: AMD2 [YDR242W]

1457. amidase
   H2O + 4-guanidinobutanamide -> ammonium + 4-guanidinobutanoic acid  (cytoplasm)
   Genes: HER2 [YMR293C]

1458. Aminobutyraldehyde dehydrogenase
   H2O + NAD + 4-aminobutanal -> 2 H+ + NADH + gamma-aminobutyrate  (mitochondrion)
   Genes: ALD4 [YOR374W]

1459. Ap4A hydrolase
   2 H+ + 2 ADP -> H2O + P(1),P(4)-bis(5'-adenosyl) tetraphosphate  (cytoplasm)
   Genes: HNT2 [YDR305C]

1460. Ap4A hydrolase
   H2O + P(1),P(4)-bis(5'-adenosyl) tetraphosphate -> 2 H+ + 2 ADP  (cytoplasm)
   Genes: HNT2 [YDR305C]

1461. arabinose reductase
   H+ + NADPH + L-arabinose -> NADP(+) + L-arabinitol  (cytoplasm)
   Genes: GRE3 [YHR104W]

1462. L-arabinitol:NAD+ 4-oxidoreductase (L-xylulose-forming)
   NAD + L-arabinitol -> H+ + NADH + L-xylulose  (cytoplasm)

1463. arginyl-tRNA synthetase
   ATP + L-arginine + tRNA(Arg) -> AMP + diphosphate + Arg-tRNA(Arg)  (mitochondrion)
   Genes: MSR1 [YHR091C]

1464. asparaginyl-tRNA synthetase, miotchondrial
   ATP + L-asparagine + tRNA(Asn) -> AMP + diphosphate + Asn-tRNA(Asn)  (mitochondrion)
   Genes: SLM5 [YCR024C]

1465. ATP adenylyltransferase
   H+ + ADP + ATP -> phosphate + P(1),P(4)-bis(5'-adenosyl) tetraphosphate  (cytoplasm)
   Genes: APA2 [YDR530C]

1466. ATP adenylyltransferase
   H+ + ADP + GTP -> phosphate + P1-(5'-adenosyl),P4-(5'-guanosyl) tetraphosphate  (cytoplasm)
   Genes: APA1 [YCL050C]

1467. ATP adenylyltransferase
   H+ + GDP + GTP -> phosphate + P(1),P(4)-bis(5'-guanosyl) tetraphosphate  (cytoplasm)
   Genes: APA1 [YCL050C]